AGORA2 Shigella flexneri K 218: Nucleotide interconversion
Organism: Shigella flexneri K 218
77 reactions and 45 genes.

1. 2,3-Cyclic UMP 3-nucleotidohydrolase (23PDE2), EC 3.1.4.16
   2,3-cyclic UMP(1-) + H2O -> 3-UMP(2-) + H+  (cytosol)
   Genes: SFK218_RS00845

2. 2,3-Cyclic CMP 3-nucleotidohydrolase (23PDE4), EC 3.1.4.16
   2,3-Cyclic CMP + H2O -> 3-cmp + H+  (cytosol)
   Genes: SFK218_RS00845

3. 2,3-Cyclic AMP 3-nucleotidohydrolase (23PDE7), EC 3.1.4.16
   2,3-Cyclic AMP + H2O -> 3-AMP(2-) + H+  (cytosol)
   Genes: SFK218_RS00845

4. 2,3-Cyclic GMP 3-nucleotidohydrolase (23PDE9), EC 3.1.4.16
   2,3-Cyclic GMP + H2O -> 3-GMP + H+  (cytosol)
   Genes: SFK218_RS00845

5. Adenylate Kinase (ADK1), EC 2.7.4.3
   AMP + ATP <-> 2 ADP  (cytosol)
   Genes: 766146.3.801_17.peg

6. adenylate kinase (Inorganic triphosphate) (ADK2), EC 2.7.4.3
   AMP + triphosphate(5-) <-> ADP + Diphosphate  (cytosol)
   Genes: SFK218_RS03975

7. Adentylate Kinase (GTP) (ADK3), EC 2.7.4.10, 2.7.4.4
   AMP + GTP <-> ADP + GDP  (cytosol)
   Genes: 766146.3.801_17.peg

8. Adenylate Cyclase (ADNCYC), EC 4.6.1.1
   ATP -> 3,5-cyclic AMP(1-) + Diphosphate  (cytosol)
   Genes: (SFK218_RS20420 or SFK218_RS23585) or (SFK218_RS23585 or SFK218_RS20420)

9. ADPribose Diphosphatase (ADPRDP), EC 3.6.1.13
   ADPribose + H2O -> AMP + 2 H+ + alpha-D-Ribose 5-phosphate  (cytosol)
   Genes: SFK218_RS20315

10. AMP nucleosidase (AMPN), EC 3.2.2.4
   AMP + H2O -> Adenine + alpha-D-Ribose 5-phosphate  (cytosol)
   Genes: SFK218_RS14770

11. adenine deaminase (ADD), EC 3.5.4.2
   Adenine + H2O + H+ -> Hypoxanthine + Ammonium  (cytosol)
   Genes: SFK218_RS24755

12. hypoxanthine dehydrogenase (HXAND), EC 1.17.1.4
   H2O + Hypoxanthine + NAD+ -> H+ + NADH + Xanthine  (cytosol)
   Genes: SFK218_RS19440 or SFK218_RS19435 or SFK218_RS19430

13. Purine-Nucleoside Phosphorylase (Xanthosine) (PUNP7), EC 2.4.2.-, 2.4.2.1
   phosphate + xanthosine <-> alpha-D-Ribose 1-phosphate + Xanthine  (cytosol)
   Genes: SFK218_RS01610

14. Purine-Nucleoside Phosphorylase (Adenosine) (PUNP1), EC 2.4.2.1
   Adenosine + phosphate <-> Adenine + alpha-D-Ribose 1-phosphate  (cytosol)
   Genes: SFK218_RS01610

15. Ap4A hydrolase (AP4AH), EC 3.6.1.41
   P(1),P(4)-bis(5-adenosyl) tetraphosphate(4-) + H2O -> 2 ADP + 2 H+  (cytosol)
   Genes: SFK218_RS01985

16. 3, 5-Bisphosphate Nucleotidase (BPNT), EC 3.1.3.7, 3.1.3.97
   H2O + adenosine 3,5-bismonophosphate(4-) -> AMP + phosphate  (cytosol)
   Genes: SFK218_RS00840

17. ATPcytidine 5-Phosphotransferase (CYTDK1), EC 2.7.1.213, 2.7.1.48
   ATP + Cytidine -> ADP + CMP + H+  (cytosol)
   Genes: SFK218_RS15290

18. cytidine kinase (GTP) (CYTDK2), EC 2.7.1.213, 2.7.1.48
   Cytidine + GTP -> CMP + GDP + H+  (cytosol)
   Genes: SFK218_RS15290

19. Cytidylate Kinase (CMP) (CYTK1), EC 2.7.4.14, 2.7.4.25
   ATP + CMP <-> ADP + CDP  (cytosol)
   Genes: SFK218_RS06710

20. adenylate kinase (CTP) (ADK5)
   AMP + CTP <-> ADP + CDP  (cytosol)
   Genes: 766146.3.801_17.peg

21. Nucleoside-Diphosphate Kinase (ATP:CDP) (NDPK3), EC 2.7.4.6
   ATP + CDP <-> ADP + CTP  (cytosol)
   Genes: SFK218_RS17645

22. dCTP deaminase (DCTPD2), EC 3.5.4.13
   CTP + H2O + H+ -> Ammonium + UTP  (cytosol)
   Genes: SFK218_RS15285

23. CTP Synthase (NH3) (CTPS1), EC 6.3.4.2
   ATP + Ammonium + UTP -> ADP + CTP + 2 H+ + phosphate  (cytosol)
   Genes: SFK218_RS19030

24. ribonucleoside-triphosphate reductase (CTP) (RNTR3), EC 1.17.4.2
   CTP + Reduced thioredoxin -> dCTP + H2O + Oxidized thioredoxin  (cytosol)
   Genes: SFK218_RS00730

25. adenylate kinase (dCTP) (ADK8)
   AMP + dCTP <-> ADP + dCDP  (cytosol)
   Genes: 766146.3.801_17.peg

26. Cytidylate Kinase (dCMP) (CYTK2), EC 2.7.4.13, 2.7.4.14, 2.7.4.25
   ATP + dCMP <-> ADP + dCDP  (cytosol)
   Genes: SFK218_RS06710

27. Nucleoside-Diphosphate Kinase (ATP:dCDP) (NDPK7), EC 2.7.4.6
   ATP + dCDP <-> ADP + dCTP  (cytosol)
   Genes: SFK218_RS17645

28. dCTP deaminase (DCTPD), EC 3.5.4.13
   dCTP + H2O + H+ -> dUTP + Ammonium  (cytosol)
   Genes: SFK218_RS15285

29. adenylate kinase (dUTP) (ADK11)
   AMP + dUTP <-> ADP + dUDP  (cytosol)
   Genes: 766146.3.801_17.peg

30. Nucleoside-Diphosphate Kinase (ATP:dUDP) (NDPK6), EC 2.7.4.6
   ATP + dUDP <-> ADP + dUTP  (cytosol)
   Genes: SFK218_RS17645

31. UTPcytidine 5-phosphotransferase (CYTDK4), EC 2.7.1.48
   Cytidine + UTP -> CMP + H+ + UDP  (cytosol)
   Genes: SFK218_RS15290

32. Nucleoside-Diphosphate Kinase (ATP:UDP) (NDPK2), EC 2.7.4.6
   ATP + UDP <-> ADP + UTP  (cytosol)
   Genes: 766146.3.3587_16.peg

33. ribonucleoside-triphosphate reductase (UTP) (RNTR4), EC 1.17.4.2
   Reduced thioredoxin + UTP -> dUTP + H2O + Oxidized thioredoxin  (cytosol)
   Genes: SFK218_RS00730

34. Uridine triphosphate:AMP phosphotransferase (UTPATPT), EC 2.7.4.10
   AMP + UTP <-> ADP + UDP  (cytosol)
   Genes: 766146.3.801_17.peg

35. Ribonucleoside-Diphosphate Reductase (CDP) (RNDR3), EC 1.17.4.1
   CDP + Reduced thioredoxin -> dCDP + H2O + Oxidized thioredoxin  (cytosol)
   Genes: (SFK218_RS18445 and SFK218_RS18435 and SFK218_RS18440) or SFK218_RS16285

36. Deoxyguanylate Kinase (dGMP:ATP) (DGK1), EC 2.7.4.12, 2.7.4.13, 2.7.4.8
   ATP + dGMP <-> ADP + dGDP  (cytosol)
   Genes: SFK218_RS24995

37. adenylate kinase (dGTP) (ADK9)
   AMP + dGTP <-> ADP + dGDP  (cytosol)
   Genes: 766146.3.801_17.peg

38. Nucleoside-Diphosphate Kinase (ATP:dGDP) (NDPK5), EC 2.7.4.6
   ATP + dGDP <-> ADP + dGTP  (cytosol)
   Genes: SFK218_RS17645

39. Deoxyuridine Kinase (ATP:Deoxyuridine) (DURIK1), EC 2.7.1.145, 2.7.1.21
   ATP + Deoxyuridine -> ADP + dUMP + H+  (cytosol)
   Genes: SFK218_RS09915

40. Thymidylate Synthase (TMDS), EC 2.1.1.45
   dUMP + 5,10-Methylenetetrahydrofolate -> 7,8-Dihydrofolate + dTMP  (cytosol)
   Genes: 766146.3.3909_20.peg

41. DTMP Kinase (DTMPK), EC 2.7.4.12, 2.7.4.13, 2.7.4.9
   ATP + dTMP -> ADP + dTDP  (cytosol)
   Genes: SFK218_RS09135

42. adenylate kinase (dTTP) (ADK10)
   AMP + dTTP <-> ADP + dTDP  (cytosol)
   Genes: 766146.3.801_17.peg

43. Nucleoside-Diphosphate Kinase (ATP:dTDP) (NDPK4), EC 2.7.4.6
   ATP + dTDP <-> ADP + dTTP  (cytosol)
   Genes: SFK218_RS17645

44. Deoxyuridine Phosphorylase (DURIPP), EC 2.4.2.1, 2.4.2.2, 2.4.2.3, 2.4.2.4
   Deoxyuridine + phosphate <-> 2-Deoxy-D-ribose 1-phosphate + uracil  (cytosol)
   Genes: SFK218_RS01610

45. guanosine-5-triphosphate,3-diphosphate diphosphatase (GTPDPDP), EC 3.6.1.40
   Guanosine 3-diphosphate 5-triphosphate + H2O -> H+ + phosphate + Guanosine 3,5-bis(diphosphate)  (cytosol)
   Genes: SFK218_RS23745

46. guanosine-3,5-bis(diphosphate) 3-diphosphatase (PPGPPDP), EC 3.1.7.2
   H2O + Guanosine 3,5-bis(diphosphate) -> GDP + Diphosphate  (cytosol)
   Genes: SFK218_RS19040 or SFK218_RS24985

47. Inosine hydrolase (INSH), EC 3.2.2.8
   H2O + Inosine -> Hypoxanthine + D-ribose  (cytosol)
   Genes: SFK218_RS01870

48. Nucleoside-Diphosphate Kinase (ATP:GDP) (NDPK1), EC 2.7.4.6
   ATP + GDP <-> ADP + GTP  (cytosol)
   Genes: SFK218_RS17645

49. 5-Nucleotidase (dAMP) (NTD6), EC 3.1.3.5, 3.1.3.89
   dAMP(2-) + H2O -> 2-deoxyadenosine + phosphate  (cytosol)
   Genes: SFK218_RS04005 or SFK218_RS14505

50. Deoxyadenosine Deaminase (DADA), EC 3.5.4.4
   2-deoxyadenosine + H2O + H+ -> Deoxyinosine + Ammonium  (cytosol)
   Genes: SFK218_RS12885

51. 5-Nucleotidase (AMP) (NTD7), EC 3.1.3.5
   AMP + H2O -> Adenosine + phosphate  (cytosol)
   Genes: SFK218_RS04005 or SFK218_RS14505

52. 5-Nucleotidase (dGMP) (NTD8), EC 3.1.3.5, 3.1.3.89
   dGMP + H2O -> Deoxyguanosine + phosphate  (cytosol)
   Genes: SFK218_RS14505 or SFK218_RS04005

53. Ribonucleoside-Diphosphate Reductase (ADP) (RNDR1), EC 1.17.4.1
   ADP + Reduced thioredoxin -> dADP + H2O + Oxidized thioredoxin  (cytosol)
   Genes: (SFK218_RS18440 and SFK218_RS18435 and SFK218_RS18445) or SFK218_RS16285

54. adenylate kinase (dATP) (ADK7)
   AMP + dATP <-> ADP + dADP  (cytosol)
   Genes: 766146.3.801_17.peg

55. guanylate kinase (GMPdATP) (GK2), EC 2.7.4.8
   dATP + GMP <-> dADP + GDP  (cytosol)
   Genes: SFK218_RS24995

56. Nucleoside-Diphosphate Kinase (ATP:dADP) (NDPK8), EC 2.7.4.6
   ATP + dADP <-> ADP + dATP  (cytosol)
   Genes: SFK218_RS17645

57. ATP:AMP Phosphotransferase Ec:2.7.4.11 (r0345)
   ATP + dAMP(2-) <-> ADP + dADP  (cytosol)
   Genes: SFK218_RS03975

58. Ribonucleoside-Diphosphate Reductase (GDP) (RNDR2), EC 1.17.4.1
   GDP + Reduced thioredoxin -> dGDP + H2O + Oxidized thioredoxin  (cytosol)
   Genes: (SFK218_RS18445 and SFK218_RS18435 and SFK218_RS18440) or SFK218_RS16285

59. Ribonucleoside-Diphosphate Reductase (UDP) (RNDR4), EC 1.17.4.1
   Reduced thioredoxin + UDP -> dUDP + H2O + Oxidized thioredoxin  (cytosol)
   Genes: (SFK218_RS18440 and SFK218_RS18435 and SFK218_RS18445) or SFK218_RS16285

60. ribonucleoside-triphosphate reductase (ATP) (RNTR1), EC 1.17.4.2
   ATP + Reduced thioredoxin -> dATP + H2O + Oxidized thioredoxin  (cytosol)
   Genes: SFK218_RS00730

61. ribonucleoside-triphosphate reductase (GTP) (RNTR2), EC 1.17.4.2
   GTP + Reduced thioredoxin -> dGTP + H2O + Oxidized thioredoxin  (cytosol)
   Genes: SFK218_RS00730

62. Sulfate Adenylyltransferase (SADT), EC 2.7.7.4
   ATP + H+ + sulfate -> 5-adenylyl sulfate(2-) + Diphosphate  (cytosol)
   Genes: 766146.3.3835_9.peg or 766146.3.3836_10.peg

63. Adenylyl-Sulfate Kinase (ADSK), EC 2.7.1.25
   5-adenylyl sulfate(2-) + ATP -> ADP + H+ + Phosphoadenosine phosphosulfate  (cytosol)
   Genes: 766146.3.3834.peg

64. Thymidine Kinase (ATP:Thymidine) (TMDK1), EC 2.7.1.145, 2.7.1.21
   ATP + Thymidine -> ADP + dTMP + H+  (cytosol)
   Genes: SFK218_RS09915

65. UMP Kinase (UMPK), EC 2.7.4.14, 2.7.4.22, 2.7.4.4
   ATP + UMP <-> ADP + UDP  (cytosol)

66. Adenylosuccinate Synthase (ADSS), EC 6.3.4.4
   L-aspartate + GTP + IMP -> N6-(1,2-Dicarboxyethyl)-AMP + GDP + 2 H+ + phosphate  (cytosol)
   Genes: 766146.3.229.peg

67. ITPcytidine 5-phosphotransferase (CYTDK3), EC 2.7.4.14
   Cytidine + ITP(3-) -> CMP + H+ + IDP(3-)  (cytosol)
   Genes: SFK218_RS06710

68. Nucleoside-Diphosphate Kinase (ATP:IDP) (NDPK9), EC 2.7.4.6
   ATP + IDP(3-) <-> ADP + ITP(3-)  (cytosol)
   Genes: SFK218_RS17645

69. Guanylate Kinase (GMP:ATP) (GK1), EC 2.7.4.8
   ATP + GMP <-> ADP + GDP  (cytosol)
   Genes: SFK218_RS24995

70. GMP Reductase (GMPR), EC 1.7.1.7
   GMP + 2 H+ + NADPH -> IMP + NADP+ + Ammonium  (cytosol)
   Genes: 766146.3.448.peg or 766146.3.449.peg

71. IMP Dehydrogenase (IMPD), EC 1.1.1.205
   H2O + IMP + NAD+ -> H+ + NADH + Xanthosine 5-phosphate  (cytosol)
   Genes: 766146.3.3575_19.peg

72. GMP Synthase (GMPS2), EC 6.3.5.2
   ATP + L-glutamine + H2O + Xanthosine 5-phosphate -> AMP + L-glutamate + GMP + 2 H+ + Diphosphate  (cytosol)
   Genes: 766146.3.3576_17.peg

73. 5-Nucleotidase (GMP) (NTD9), EC 3.1.3.5
   GMP + H2O -> Guanosine + phosphate  (cytosol)
   Genes: SFK218_RS04005 or SFK218_RS14505

74. Guanosine ribohydrolase (GNNUC), EC 3.2.2.1
   Guanosine + H2O -> Guanine + D-ribose  (cytosol)
   Genes: SFK218_RS01870

75. guanosine kinase (GSNK), EC 2.7.1.73
   ATP + Guanosine -> ADP + GMP + H+  (cytosol)
   Genes: SFK218_RS03990

76. 5-Nucleotidase (XMP) (NTD10), EC 3.1.3.5
   H2O + Xanthosine 5-phosphate -> phosphate + xanthosine  (cytosol)
   Genes: SFK218_RS04005 or SFK218_RS14505

77. Xanthosine hydrolase (XTSNH), EC 3.2.2.8
   H2O + xanthosine -> D-ribose + Xanthine  (cytosol)
   Genes: SFK218_RS01870